One carbon pool by folate in Prevotella nigrescens F0103
Subsystem of 702439.159 (emmamglass/Bacterial_Pathogens_GENRE_Database), a genome-scale metabolic model of Prevotella nigrescens F0103. It holds 16 reactions and 10 genes.
The model file names no subsystems; reactions are grouped by the subsystem or pathway that their identifiers have in BiGG, VMH, KEGG or MetaCyc, so a group may be only a fragment of its pathway.
Gene identifiers with a prefix, such as pit:PIN17_A1822, appear to be sequence matches in KEGG and can belong to other species.

- L-Glutamate + 5-Formyltetrahydrofolate -> N-Formyl-L-glutamate + H+ + Tetrahydrofolate in the cytosol. 5-Formyltetrahydrofolate:L-glutamate N-formiminotransferase (EC 2.1.2.5), encoded by pit:PIN17_A1822.
- N-Formyl-GAR + 2 H+ + Tetrahydrofolate <-> 5-10-Methenyltetrahydrofolate + GAR + H2O in the cytosol. N2-Formyl-N1-(5-phospho-D-ribosyl)glycinamide formyltransferase (EC 2.1.2.2), encoded by pit:PIN17_A1124.
- 5-Formiminotetrahydrofolate + 2 H+ <-> NH3 + 5-10-Methenyltetrahydrofolate in the cytosol. 5-Formiminotetrahydrofolate ammonia-lyase (cyclizing) (EC 4.3.1.4), encoded by pit:PIN17_A1822.
- H+ + 10-Formyltetrahydrofolate <-> H2O + 5-10-Methenyltetrahydrofolate in the cytosol. Methenyltetrahydrofolate Cyclohydrolase (EC 3.5.4.9), encoded by pit:PIN17_A1367.
- NADPH + 5-10-Methenyltetrahydrofolate <-> NADP + 5-10-Methylenetetrahydrofolate in the cytosol. Methylenetetrahydrofolate Dehydrogenase (Nadp+) (EC 1.5.1.5), encoded by pit:PIN17_A1367.
- NAD + 5-Methyltetrahydrofolate <-> NADH + H+ + 5-10-Methylenetetrahydrofolate in the cytosol. Methylenetetrahydrofolate Reductase (Nadph2) (EC 1.5.1.20), no gene assigned.
- L-Methionyl-tRNA + 10-Formyltetrahydrofolate <-> N-Formylmethionyl-tRNA + H+ + Tetrahydrofolate in the cytosol. 10-Formyltetrahydrofolate:L-methionyl-tRNA N-formyltransferase (EC 2.1.2.9), encoded by thef:E1B22_08265 or pit:PIN17_A1564.
- Folate + 2 NADPH + 2 H+ <-> 2 NADP + Tetrahydrofolate in the cytosol. 5,6,7,8-Tetrahydrofolate:Nadp+ Oxidoreductase (EC 1.5.1.3), encoded by pit:PIN17_A1506.
- NADP + Tetrahydrofolate <-> NADPH + H+ + Dihydrofolate in the cytosol. 5,6,7,8-tetrahydrofolate:NADP+ oxidoreductase (EC 1.5.1.3), encoded by pit:PIN17_A1506.
- NAD + Dihydrofolate <-> NADH + H+ + Folate in the cytosol. Dihydrofolate:NAD+ oxidoreductase (EC 1.5.1.3), encoded by pit:PIN17_A1506.
- 2 NAD + Tetrahydrofolate <-> 2 NADH + 2 H+ + Folate in the cytosol. 5,6,7,8-Tetrahydrofolate:NAD+ oxidoreductase (EC 1.5.1.3), encoded by pit:PIN17_A1506.
- NADP + Dihydrofolate <-> NADPH + H+ + Folate in the cytosol. Dihydrofolate:NADP+ oxidoreductase (EC 1.5.1.3), encoded by pit:PIN17_A1506.
- NADH + H+ + Dihydrofolate <-> NAD + Tetrahydrofolate in the cytosol. 5,6,7,8-Tetrahydrofolate:NAD+ oxidoreductase (EC 1.5.1.3), encoded by pit:PIN17_A1506.
- ATP + Formate + Tetrahydrofolate <-> ADP + Phosphate + 10-Formyltetrahydrofolate in the cytosol. Formate--Tetrahydrofolate Ligase (EC 6.3.4.3), encoded by pit:PIN17_A0100.
- ATP + 5-Formyltetrahydrofolate -> ADP + Phosphate + 5-10-Methenyltetrahydrofolate in the cytosol. 5-Formyltetrahydrofolate Cyclo-Ligase (EC 6.3.3.2), encoded by pit:PIN17_A1311 or lpil:LIP_0154.
- H+ + 5-Formyltetrahydrofolate -> H2O + 5-10-Methenyltetrahydrofolate in the cytosol. RXN-6321 (EC 2.1.2.10), encoded by pit:PIN17_A1426.

Genes: pit:PIN17_A1124, pit:PIN17_A1822, pit:PIN17_A1311, lpil:LIP_0154, pit:PIN17_A1367, pit:PIN17_A1426, thef:E1B22_08265, pit:PIN17_A1564, pit:PIN17_A1506, pit:PIN17_A0100